cutin biosynthesis in Diaphorobacter nitroreducens
Subsystem of Diaphorobacter-nitroreducens (paromita98/RECONSTRUCTION-OF-GENOME-SCALE-METABOLIC-MODEL), a genome-scale metabolic model of Diaphorobacter nitroreducens. It holds 47 reactions and 2 genes.

1. Butanoate:CoA ligase (AMP-forming) (rxn00873_c0), EC 6.2.1.3
   ATP + CoA + Butyrate => PPi + H+ + AMP + Butyryl-CoA  (cytosol)
   Genes: NZ_CP016278_1_2692444_2694141 or NZ_CP016278_1_3506630_3508318

2. FACOAL140(ISO) (rxn05247_c0), EC 6.2.1.3
   ATP + CoA + fa1 => PPi + AMP + fa1coa  (cytosol)
   Genes: NZ_CP016278_1_2692444_2694141 or NZ_CP016278_1_3506630_3508318

3. FACOAL150(anteiso) (rxn05248_c0), EC 6.2.1.3
   ATP + CoA + fa4 => PPi + AMP + fa4coa  (cytosol)
   Genes: NZ_CP016278_1_2692444_2694141 or NZ_CP016278_1_3506630_3508318

4. FACOAL150(ISO) (rxn05249_c0), EC 6.2.1.3
   ATP + CoA + fa3 => PPi + AMP + fa3coa  (cytosol)
   Genes: NZ_CP016278_1_2692444_2694141 or NZ_CP016278_1_3506630_3508318

5. FACOAL160(ISO) (rxn05250_c0), EC 6.2.1.3
   ATP + CoA + fa6 => PPi + AMP + fa6coa  (cytosol)
   Genes: NZ_CP016278_1_2692444_2694141 or NZ_CP016278_1_3506630_3508318

6. FACOAL170(anteiso) (rxn05251_c0), EC 6.2.1.3
   ATP + CoA + fa12 => PPi + AMP + fa12coa  (cytosol)
   Genes: NZ_CP016278_1_2692444_2694141 or NZ_CP016278_1_3506630_3508318

7. FACOAL170(ISO) (rxn05252_c0), EC 6.2.1.3
   ATP + CoA + fa11 => PPi + AMP + fa11coa  (cytosol)
   Genes: NZ_CP016278_1_2692444_2694141 or NZ_CP016278_1_3506630_3508318

8. fatty-acid-CoA ligase (decanoate transport via vectoral Co-A coupling) (rxn08448_c0), EC 6.2.1.3
   ATP [cytosol] + CoA [cytosol] + H+ [extracellular space] + Decanoate [extracellular space] => PPi [cytosol] + 2 H+ [cytosol] + AMP [cytosol] + Decanoyl-CoA [cytosol]
   Genes: NZ_CP016278_1_2692444_2694141 or NZ_CP016278_1_3506630_3508318

9. decanoyl-CoA hydrolase (rxn08439_c0), EC 3.1.2.2
   H2O + Decanoyl-CoA => H+ + CoA + Decanoate  (cytosol)

10. fatty-acid--CoA ligase (decanoate), peroxisomal (rxn09453_c0), EC 6.2.1.3
   ATP + CoA + Decanoate => PPi + H+ + AMP + Decanoyl-CoA  (cytosol)
   Genes: NZ_CP016278_1_2692444_2694141 or NZ_CP016278_1_3506630_3508318

11. fatty-acid-CoA ligase (dodecanoate transport via vectoral Co-A coupling) (rxn08449_c0), EC 6.2.1.3
   ATP [cytosol] + CoA [cytosol] + H+ [extracellular space] + ddca [extracellular space] => PPi [cytosol] + 2 H+ [cytosol] + AMP [cytosol] + Lauroyl-CoA [cytosol]
   Genes: NZ_CP016278_1_2692444_2694141 or NZ_CP016278_1_3506630_3508318

12. lauroyl-CoA hydrolase (rxn08440_c0), EC 3.1.2.2
   H2O + Lauroyl-CoA => H+ + CoA + ddca  (cytosol)

13. acyl-coenzyme A ligase (rxn09452_c0), EC 6.2.1.3
   ATP + CoA + ddca => PPi + H+ + AMP + Lauroyl-CoA  (cytosol)
   Genes: NZ_CP016278_1_2692444_2694141 or NZ_CP016278_1_3506630_3508318

14. fatty-acid-CoA ligase (tetradecanoate transport via vectoral Co-A coupling) (rxn08450_c0), EC 6.2.1.3
   ATP [cytosol] + CoA [cytosol] + H+ [extracellular space] + Myristic acid [extracellular space] => PPi [cytosol] + 2 H+ [cytosol] + AMP [cytosol] + Myristoyl-CoA [cytosol]
   Genes: NZ_CP016278_1_2692444_2694141 or NZ_CP016278_1_3506630_3508318

15. myristoyl-CoA hydrolase (rxn08441_c0), EC 3.1.2.2
   H2O + Myristoyl-CoA => H+ + CoA + Myristic acid  (cytosol)

16. acyl-coenzyme A ligase (rxn05736_c0), EC 6.2.1.3
   ATP + CoA + Myristic acid => PPi + H+ + AMP + Myristoyl-CoA  (cytosol)
   Genes: NZ_CP016278_1_2692444_2694141 or NZ_CP016278_1_3506630_3508318

17. fatty-acid-CoA ligase (tetradecenoate transport via vectoral Co-A coupling) (rxn08451_c0), EC 6.2.1.3
   ATP [cytosol] + CoA [cytosol] + H+ [extracellular space] + tetradecenoate [extracellular space] => PPi [cytosol] + H+ [cytosol] + AMP [cytosol] + Tetradecenoyl-CoA [cytosol]
   Genes: NZ_CP016278_1_2692444_2694141 or NZ_CP016278_1_3506630_3508318

18. fatty-acid-CoA ligase (hexadecanoate transport via vectoral Co-A coupling) (rxn08452_c0), EC 6.2.1.3
   ATP [cytosol] + CoA [cytosol] + H+ [extracellular space] + Palmitate [extracellular space] => PPi [cytosol] + 2 H+ [cytosol] + AMP [cytosol] + Palmitoyl-CoA [cytosol]
   Genes: NZ_CP016278_1_2692444_2694141 or NZ_CP016278_1_3506630_3508318

19. Palmitoyl-CoA hydrolase (rxn00943_c0), EC 3.1.2.2
   H2O + Palmitoyl-CoA => H+ + CoA + Palmitate  (cytosol)

20. Palmitate:CoA ligase (AMP-forming) (rxn00947_c0), EC 6.2.1.3
   ATP + CoA + Palmitate => PPi + H+ + AMP + Palmitoyl-CoA  (cytosol)
   Genes: NZ_CP016278_1_2692444_2694141 or NZ_CP016278_1_3506630_3508318

21. fatty-acid-CoA ligase (hexadecenoate transport via vectoral Co-A coupling) (rxn08453_c0), EC 6.2.1.3
   ATP [cytosol] + CoA [cytosol] + H+ [extracellular space] + hexadecenoate [extracellular space] => PPi [cytosol] + H+ [cytosol] + AMP [cytosol] + Hexadecenoyl-CoA [cytosol]
   Genes: NZ_CP016278_1_2692444_2694141 or NZ_CP016278_1_3506630_3508318

22. fatty-acid-CoA ligase (octadecanoate transport via vectoral Co-A coupling) (rxn08454_c0), EC 6.2.1.3
   ATP [cytosol] + CoA [cytosol] + H+ [extracellular space] + ocdca [extracellular space] => PPi [cytosol] + 2 H+ [cytosol] + AMP [cytosol] + strcoa [cytosol]
   Genes: NZ_CP016278_1_2692444_2694141 or NZ_CP016278_1_3506630_3508318

23. Stearoyl-CoA hydrolase (rxn08444_c0), EC 3.1.2.2
   H2O + strcoa => H+ + CoA + ocdca  (cytosol)

24. acyl-coenzyme A ligase (rxn09449_c0), EC 6.2.1.3
   ATP + CoA + ocdca => PPi + H+ + AMP + strcoa  (cytosol)
   Genes: NZ_CP016278_1_2692444_2694141 or NZ_CP016278_1_3506630_3508318

25. fatty-acid-CoA ligase (octadecenoate transport via vectoral Co-A coupling) (rxn08455_c0), EC 6.2.1.3
   ATP [cytosol] + CoA [cytosol] + H+ [extracellular space] + octadecenoate [extracellular space] => PPi [cytosol] + H+ [cytosol] + AMP [cytosol] + Octadecenoyl-CoA [cytosol]
   Genes: NZ_CP016278_1_2692444_2694141 or NZ_CP016278_1_3506630_3508318

26. fatty-acid-CoA ligase (hexanoate transport via vectoral Co-A coupling) (rxn08456_c0), EC 6.2.1.3
   ATP [cytosol] + CoA [cytosol] + H+ [extracellular space] + Hexanoate [extracellular space] => PPi [cytosol] + 2 H+ [cytosol] + AMP [cytosol] + Hexanoyl-CoA [cytosol]
   Genes: NZ_CP016278_1_2692444_2694141 or NZ_CP016278_1_3506630_3508318

27. fatty-acid-CoA ligase (octanoate transport via vectoral Co-A coupling) (rxn08457_c0), EC 6.2.1.3
   ATP [cytosol] + CoA [cytosol] + H+ [extracellular space] + octanoate [extracellular space] => PPi [cytosol] + 2 H+ [cytosol] + AMP [cytosol] + Octanoyl-CoA [cytosol]
   Genes: NZ_CP016278_1_2692444_2694141 or NZ_CP016278_1_3506630_3508318

28. octanoyl-CoA ligase (rxn09444_c0), EC 6.2.1.3
   ATP + CoA + octanoate => PPi + H+ + AMP + Octanoyl-CoA  (cytosol)
   Genes: NZ_CP016278_1_2692444_2694141 or NZ_CP016278_1_3506630_3508318

29. fatty-acid--CoA ligase (octadecynoate) (rxn09447_c0), EC 6.2.1.3
   ATP + CoA + octadecynoate => PPi + AMP + Octadecynoyl-CoA  (cytosol)
   Genes: NZ_CP016278_1_2692444_2694141 or NZ_CP016278_1_3506630_3508318

30. fatty-acid--CoA ligase (Iso-C16:1) (rxn10019_c0), EC 6.2.1.3
   ATP + CoA + Fatty acid (Iso-C16:1) <=> PPi + H+ + AMP + Iso-C16:1 CoA  (cytosol)
   Genes: NZ_CP016278_1_2692444_2694141 or NZ_CP016278_1_3506630_3508318

31. fatty-acid--CoA ligase (anteiso-C17:1) (rxn10020_c0), EC 6.2.1.3
   ATP + CoA + Fatty acid (Anteiso-C17:1) <=> PPi + H+ + AMP + Anteiso-C17:1 CoA  (cytosol)
   Genes: NZ_CP016278_1_2692444_2694141 or NZ_CP016278_1_3506630_3508318

32. fatty-acid--CoA ligase (Iso-C17:1) (rxn10021_c0), EC 6.2.1.3
   ATP + CoA + Fatty acid (Iso-C17:1) <=> PPi + H+ + AMP + Iso-C17:1 CoA  (cytosol)
   Genes: NZ_CP016278_1_2692444_2694141 or NZ_CP016278_1_3506630_3508318

33. fatty-acid--CoA ligase (Iso-C14:0) (rxn10404_c0), EC 6.2.1.3
   ATP + CoA + fa1 => PPi + AMP + Iso-C14:0 CoA  (cytosol)
   Genes: NZ_CP016278_1_2692444_2694141 or NZ_CP016278_1_3506630_3508318

34. fatty-acid--CoA ligase (anteiso-C15:0) (rxn10405_c0), EC 6.2.1.3
   ATP + CoA + fa4 => PPi + AMP + Anteiso-C15:0 CoA  (cytosol)
   Genes: NZ_CP016278_1_2692444_2694141 or NZ_CP016278_1_3506630_3508318

35. fatty-acid--CoA ligase (Iso-C15:0) (rxn10406_c0), EC 6.2.1.3
   ATP + CoA + fa3 => PPi + AMP + Iso-C15:0 CoA  (cytosol)
   Genes: NZ_CP016278_1_2692444_2694141 or NZ_CP016278_1_3506630_3508318

36. fatty-acid--CoA ligase (Iso-C16:0) (rxn10407_c0), EC 6.2.1.3
   ATP + CoA + fa6 => PPi + AMP + Iso-C16:0 CoA  (cytosol)
   Genes: NZ_CP016278_1_2692444_2694141 or NZ_CP016278_1_3506630_3508318

37. fatty-acid--CoA ligase (Iso-C17:0) (rxn10409_c0), EC 6.2.1.3
   ATP + CoA + fa11 => PPi + AMP + Iso-C17:0 CoA  (cytosol)
   Genes: NZ_CP016278_1_2692444_2694141 or NZ_CP016278_1_3506630_3508318

38. Icosanoyl-CoA hydrolase (rxn11710_c0), EC 3.1.2.2
   H2O + Icosanoyl-CoA => 2 H+ + CoA + Arachidic acid  (cytosol)

39. Oleoyl-CoA hydrolase (rxn11711_c0), EC 3.1.2.2
   H2O + Oleoyl-CoA => H+ + CoA + Oleate  (cytosol)

40. acyl coa transferase (c18:1(c9)) (rxn12282_c0), EC 6.2.1.3
   ATP + CoA + Oleate => PPi + H+ + AMP + cis-octadec-9-enoyl-coa  (cytosol)
   Genes: NZ_CP016278_1_2692444_2694141 or NZ_CP016278_1_3506630_3508318

41. Linoleoyl-CoA hydrolase (rxn11712_c0), EC 3.1.2.2
   H2O + Linoleoyl-CoA => 2 H+ + CoA + Linoleate  (cytosol)

42. rxn11713 (rxn11713_c0), EC 3.1.2.2
   H2O + alpha-Linolenoyl-CoA => 2 H+ + CoA + Linolenate  (cytosol)

43. rxn11714 (rxn11714_c0), EC 3.1.2.2
   H2O + (5Z,8Z,11Z,14Z,17Z)-Icosapentaenoyl-CoA => 2 H+ + CoA + Eicosapentaenoic acid  (cytosol)

44. rxn11715 (rxn11715_c0), EC 3.1.2.2
   H2O + (4Z,7Z,10Z,13Z,16Z,19Z)-Docosahexaenoyl-CoA => 2 H+ + CoA + Docosahexaenoic acid  (cytosol)

45. rxn11716 (rxn11716_c0), EC 3.1.2.2
   H2O + gamma-Linolenoyl-CoA => 2 H+ + CoA + Gamolenic acid  (cytosol)

46. rxn11717 (rxn11717_c0), EC 3.1.2.2
   H2O + 8,11,14-Icosatrienoyl-CoA => 2 H+ + CoA + 8,11,14-Icosatrienoate  (cytosol)

47. rxn11718 (rxn11718_c0), EC 3.1.2.2
   H2O + Arachidonyl-CoA => 2 H+ + CoA + Arachidonate  (cytosol)